One subsystem of iTSA525 (Wheaties91/ctherm_tsacch_coculture), a genome-scale metabolic model of an organism or community that the file does not name: 3 reactions and 3 genes.

- H+ + NADPH + UDP-N-acetyl-3-O-(1-carboxyvinyl)-D-glucosamine → NADP+ + UDP-N-acetylmuramate in the cytoplasm. UDP-N-acetylenolpyruvoylglucosamine reductase (EC 1.1.1.158), encoded by UDP__N__acetylenolpyruvoylglucosamine_reductase. KEGG R03192; MetaNetX MNXR141027.
- ATP + L-Alanine + UDP-N-acetylmuramate → H+ + ADP + Phosphate + UDP-N-acetylmuramoyl-L-alanine in the cytoplasm. UDP-N-acetylmuramoyl-L-alaninesynthetase (EC 6.3.2.8), encoded by UDP__N__acetylmuramate____L__alanine_ligase. KEGG R03193; MetaNetX MNXR141024.
- ATP + D-Alanyl-D-alanine + UDP-N-acetylmuramoyl-L-alanyl-D-gamma-glutamyl-meso-2,6-diaminopimelate → H+ + ADP + Phosphate + UDP-N-acetylmuramoyl-L-alanyl-D-glutamyl-meso-2,6-diaminopimeloyl-D-alanyl-D-alanine in the cytoplasm. UDP-N-acetylmuramoyl-L-alanyl-D-glutamyl-meso-2,6-diaminopimeloyl-D-alanyl-D-alaninesynthetase (EC 6.3.2.10), encoded by UDP__N__acetylmuramoylalanyl__D__glutamyl__2,6__diaminopimelate/D__alanyl__D__alanyl_ligase. MetaNetX MNXR105094.

Genes: UDP__N__acetylmuramate____L__alanine_ligase, UDP__N__acetylenolpyruvoylglucosamine_reductase, UDP__N__acetylmuramoylalanyl__D__glutamyl__2,6__diaminopimelate/D__alanyl__D__alanyl_ligase

Subsystem: Peptidoglycan Biosynthesis